One subsystem of SRR9220267.asm1 (Gibbons-Lab/2021_microbiome_course_data), a genome-scale metabolic model of an organism or community that the file does not name: 3 reactions and 2 genes.
The model file names no subsystems; reactions are grouped by the subsystem or pathway that their identifiers have in BiGG, VMH, KEGG or MetaCyc, so a group may be only a fragment of its pathway.

reaction | equation | compartment | EC | gene rule | PMID
L-aspartate oxidase | L-Aspartate + Nicotinamide adenine dinucleotide => 2 H+ + Iminoaspartate + Nicotinamide adenine dinucleotide - reduced | cytosol | 1.4.1.21 | k141_277_55 | -
L-aspartate oxidase | L-Aspartate + Nicotinamide adenine dinucleotide phosphate => 2 H+ + Iminoaspartate + Nicotinamide adenine dinucleotide phosphate - reduced | cytosol | 1.4.1.21 | k141_277_55 | -
NAPRTase (rev) | H+ + Nicotinate + 5-Phospho-alpha-D-ribose 1-diphosphate <=> Nicotinate D-ribonucleotide + Diphosphate | cytosol | 2.4.2.11 | k141_23_23 | -

Subsystem: Nicotinate and nicotinamide metabolism